One subsystem of EMBL GEMs Gordonia terrae 3612, a genome-scale metabolic model of Gordonia terrae 3612: 3 reactions and 1 gene.
The model file names no subsystems; reactions are grouped by the subsystem or pathway that their identifiers have in BiGG, VMH, KEGG or MetaCyc, so a group may be only a fragment of its pathway.

reaction | equation | compartment | EC | gene rule | PMID
R Propane 1 2 diol dehydratase | (R)-Propane-1,2-diol -> H2O + Propanal | cytosol | - | - | -
Alcohol dehydrogenase Propanal | H+ + NADH + Propanal <-> NAD+ + 1-Propanol | cytosol | 1.1.1.202 | - | -
Methylmalonate-semialdehyde dehydrogenase (propanol) | CoA + NAD+ + Propanal <-> H+ + NADH + Propanoyl-CoA | cytosol | 1.2.1.87 | BCM27_RS20125 | -

Subsystem: 1 2 Propanediol Catabolism